One subsystem of Pichia pastoris (opencobra/cobratoolbox), a genome-scale metabolic model of Komagataella pastoris: 10 reactions and 14 genes.

1. ATP:D-fructose 6-phosphotransferase
   ATP_C10H16N5O13P3 + beta-D-Fructose_C6H12O6 -> ADP_C10H15N5O10P2 + beta-D-Fructose 6-phosphate_C6H13O9P  (cytoplasm)
   Genes: PAS_chr3_1192 or PAS_chr4_0624 or PAS_chr1-4_0447 or PAS_chr1-4_0561

2. D-sorbitol-6-phosphate:NAD+ 2-oxidoreductase
   NAD+_C21H28N7O14P2 + D-Sorbitol 6-phosphate_C6H15O9P <-> beta-D-Fructose 6-phosphate_C6H13O9P + NADH_C21H29N7O14P2 + H+_H  (cytoplasm)
   Genes: PAS_chr1-1_0490

3. ATP:D-fructose-6-phosphate 2-phosphotransferase
   ATP_C10H16N5O13P3 + beta-D-Fructose 6-phosphate_C6H13O9P -> ADP_C10H15N5O10P2 + beta-D-Fructose 2,6-bisphosphate_C6H14O12P2  (cytoplasm)
   Genes: PAS_chr2-1_0110 or PAS_chr2-1_0870 or PAS_chr2-2_0060 or PAS_chr4_0266

4. D-Fructose-2,6-bisphosphate 2-phosphohydrolase
   H2O_H2O + beta-D-Fructose 2,6-bisphosphate_C6H14O12P2 -> Orthophosphate_H3PO4 + beta-D-Fructose 6-phosphate_C6H13O9P  (cytoplasm)
   Genes: PAS_chr2-1_0870

5. GDP:D-mannose-1-phosphate guanylyltransferase
   GDP_C10H15N5O11P2 + D-Mannose 1-phosphate_C6H13O9P <-> Orthophosphate_H3PO4 + GDP-mannose_C16H25N5O16P2  (cytoplasm)
   Genes: PAS_chr2-1_0093 or PAS_chr3_0870

6. D-mannose-6-phosphate aldose-ketose-isomerase
   D-Mannose 6-phosphate_C6H13O9P <-> beta-D-Fructose 6-phosphate_C6H13O9P  (cytoplasm)
   Genes: PAS_chr3_1115 or PAS_chr2-2_0049

7. ATP:D-mannose 6-phosphotransferase
   ATP_C10H16N5O13P3 + D-Mannose_C6H12O6 -> ADP_C10H15N5O10P2 + D-Mannose 6-phosphate_C6H13O9P  (cytoplasm)
   Genes: PAS_chr3_1192 or PAS_chr4_0624 or PAS_chr1-4_0447 or PAS_chr1-4_0561

8. D-Mannose 6-phosphate 1,6-phosphomutase
   D-Mannose 6-phosphate_C6H13O9P <-> D-Mannose 1-phosphate_C6H13O9P  (cytoplasm)
   Genes: PAS_chr2-2_0053

9. GTP:alpha-D-mannose-1-phosphate guanylyltransferase
   GTP_C10H16N5O14P3 + D-Mannose 1-phosphate_C6H13O9P -> Diphosphate_P2H4O7 + GDP-mannose_C16H25N5O16P2  (cytoplasm)
   Genes: PAS_chr2-1_0093 or PAS_chr3_0870

10. D-Glucitol:NAD+ 2-oxidoreductase
   ATP_C10H16N5O13P3 + D-Sorbitol_C6H14O6 -> ADP_C10H15N5O10P2 + D-Sorbitol 6-phosphate_C6H15O9P  (cytoplasm)
   Genes: PAS_chr3_1192 or PAS_chr4_0624 or PAS_chr1-4_0447 or PAS_chr1-4_0561

Subsystem: Fructose and mannose metabolism